One subsystem of AGORA 1.03 Lactobacillus sakei subsp. sakei 23K, a genome-scale metabolic model of Lactobacillus sakei subsp. sakei 23K: 18 reactions and 15 genes.

1. Deoxyribokinase, EC 2.7.1.15
   ATP + 2-deoxy-D-ribose → 2-deoxy-D-ribose 5-phosphate(2-) + ADP + H+  (cytosol)
   Genes: 314315.21.peg.194

2. 2-Deoxy-D-ribose-5-phosphate acetaldehyde-lyase
   2-deoxy-D-ribose 5-phosphate(2-) ⇌ acetaldehyde + Glyceraldehyde 3-phosphate  (cytosol)
   Genes: 314315.21.peg.776

3. 2-Deoxy-D-Ribose 1-Phosphate 1, 5-Phosphomutase Ec:5.4.2.7
   2-Deoxy-D-ribose 1-phosphate ⇌ 2-deoxy-D-ribose 5-phosphate(2-)  (cytosol)
   Genes: 314315.21.peg.777

4. beta-D-Glucose-6-phosphateNADP+ 1-oxoreductase, EC 1.1.1.363, 1.1.1.49
   beta-D-glucose 6-phosphate + NADP+ ⇌ 6-phospho-D-glucono-1,5-lactone + H+ + NADPH  (cytosol)
   Genes: 314315.21.peg.375

5. Glucose 6-Phosphate Dehydrogenase, EC 1.1.1.363, 1.1.1.49
   D-Glucose 6-phosphate + NADP+ ⇌ 6-phospho-D-glucono-1,5-lactone + H+ + NADPH  (cytosol)
   Genes: 314315.21.peg.375

6. 6-Phosphogluconolactonase, EC 3.1.1.31
   6-phospho-D-glucono-1,5-lactone + H2O → 6-Phospho-D-gluconate + H+  (cytosol)
   Genes: 314315.21.peg.462

7. Phosphogluconate Dehydrogenase, EC 1.1.1.351, 1.1.1.44
   6-Phospho-D-gluconate + NADP+ → CO2 + NADPH + D-ribulose 5-phosphate(2-)  (cytosol)
   Genes: 314315.21.peg.1355 or 314315.21.peg.292

8. Ribulose 5-Phosphate 3-Epimerase, EC 5.1.3.1
   D-ribulose 5-phosphate(2-) ⇌ D-xylulose 5-phosphate(2-)  (cytosol)
   Genes: 314315.21.peg.676

9. D-Xylulose 5-phosphate D-glyceraldehyde-3-phosphate-lyase
   phosphate + D-xylulose 5-phosphate(2-) → Acetyl phosphate + Glyceraldehyde 3-phosphate + H2O  (cytosol)
   Genes: 314315.21.peg.284

10. Ribose-5-Phosphate Isomerase, EC 5.3.1.6
   alpha-D-Ribose 5-phosphate ⇌ D-ribulose 5-phosphate(2-)  (cytosol)
   Genes: 314315.21.peg.1656

11. gluconokinase, EC 2.7.1.12
   ATP + D-gluconate → 6-Phospho-D-gluconate + ADP + H+  (cytosol)
   Genes: 314315.21.peg.293

12. ATPSedoheptulose 7-phosphate 1-phosphotransferase, EC 2.7.1, 2.7.1.11
   ATP + Sedoheptulose 7-phosphate → ADP + H+ + Sedoheptulose 1,7-bisphosphate  (cytosol)
   Genes: 314315.21.peg.1008

13. Sedoheptulose 1,7-bisphosphate D-glyceraldehyde-3-phosphate-lyase, EC 4.1.2, 4.1.2.13
   Sedoheptulose 1,7-bisphosphate ⇌ Dihydroxyacetone phosphate + D-Erythrose 4-phosphate  (cytosol)
   Genes: 314315.21.peg.1500

14. Phosphopentomutase, EC 5.4.2, 5.4.2.2, 5.4.2.7
   alpha-D-Ribose 1-phosphate ⇌ alpha-D-Ribose 5-phosphate  (cytosol)
   Genes: 314315.21.peg.777

15. Phosphoribosylpyrophosphate Synthetase, EC 2.7.6.1
   ATP + alpha-D-Ribose 5-phosphate ⇌ AMP + H+ + 5-Phospho-alpha-D-ribose 1-diphosphate  (cytosol)
   Genes: 314315.21.peg.1618

16. Ribokinase, EC 2.7.1.15
   ATP + D-ribose → ADP + H+ + alpha-D-Ribose 5-phosphate  (cytosol)
   Genes: 314315.21.peg.194

17. D-Ribulokinase
   ATP + D-ribulose → ADP + H+ + D-ribulose 5-phosphate(2-)  (cytosol)
   Genes: 314315.21.peg.1819

18. L-ribulokinase (L-ribulose), EC 2.7.1.16
   ATP + L-Ribulose → ADP + H+ + L-Ribulose 5-phosphate  (cytosol)
   Genes: 314315.21.peg.1819

Genes: 314315.21.peg.194, 314315.21.peg.776, 314315.21.peg.1500, 314315.21.peg.375, 314315.21.peg.1355, 314315.21.peg.292, 314315.21.peg.293, 314315.21.peg.1008, 314315.21.peg.462, 314315.21.peg.777, 314315.21.peg.1618, 314315.21.peg.1819, 314315.21.peg.676, 314315.21.peg.1656, 314315.21.peg.284

Subsystem: Pentose phosphate pathway